One subsystem of KBase model GCF_000230275.1, a genome-scale metabolic model of Acidaminococcus intestini RyC-MR95: 15 reactions and 18 genes.
The model file names no subsystems; reactions are grouped by the subsystem or pathway that their identifiers have in BiGG, VMH, KEGG or MetaCyc, so a group may be only a fragment of its pathway.

- L-Serine ⇌ NH3 + Pyruvate in the cytosol. L-serine ammonia-lyase (EC 4.2.1.13, 4.3.1.17, 4.3.1.19), encoded by ACIN_RS02580 and ACIN_RS02585.
- NAD + Dihydrolipolprotein ⇌ NADH + H+ + Lipoylprotein in the cytosol. dihydrolipoylprotein:NAD+ oxidoreductase (EC 1.8.1.4), encoded by ACIN_RS10565.
- ATP + L-Aspartate ⇌ ADP + 4-Phospho-L-aspartate in the cytosol. ATP:L-aspartate 4-phosphotransferase (EC 2.7.2.4), encoded by ACIN_RS05385.
- NADPH + H+ + 4-Phospho-L-aspartate → NADP + Phosphate + L-Aspartate4-semialdehyde in the cytosol. L-Aspartate-4-semialdehyde:NADP+ oxidoreductase (phosphorylating) (EC 1.2.1.11), encoded by ACIN_RS05380.
- NAD + L-Homoserine ⇌ NADH + H+ + L-Aspartate4-semialdehyde in the cytosol. L-Homoserine:NAD+ oxidoreductase (EC 1.1.1.3), encoded by ACIN_RS05540.
- NADP + L-Homoserine ⇌ NADPH + H+ + L-Aspartate4-semialdehyde in the cytosol. L-Homoserine:NADP+ oxidoreductase (EC 1.1.1.3), encoded by ACIN_RS05540.
- ATP + Glycerate ⇌ ADP + H+ + 3-Phosphoglycerate in the cytosol. ATP:(R)-glycerate 3-phosphotransferase (EC 2.7.1.31), encoded by ACIN_RS00250.
- NAD + 3-Phosphoglycerate ⇌ NADH + H+ + 3-Phosphonooxypyruvate in the cytosol. 3-Phospho-D-glycerate:NAD+ 2-oxidoreductase (EC 1.1.1.95), encoded by ACIN_RS03040 and ACIN_RS11640 and ACIN_RS07570 and ACIN_RS04110.
- 2-Oxoglutarate + phosphoserine ⇌ L-Glutamate + 3-Phosphonooxypyruvate in the cytosol. 3-Phosphoserine:2-oxoglutarate aminotransferase (EC 2.6.1.52), encoded by ACIN_RS01175.
- ATP + L-Homoserine ⇌ ADP + H+ + O-Phospho-L-homoserine in the cytosol. ATP:L-homoserine O-phosphotransferase (EC 2.7.1.39), encoded by ACIN_RS05535.
- H2O + O-Phospho-L-homoserine → Phosphate + L-Threonine in the cytosol. O-phospho-L-homoserine phosphate-lyase (adding water;L-threonine-forming) (EC 4.2.3.1, 4.2.99.2), encoded by ACIN_RS03570.
- L-Threonine → NH3 + 2-Oxobutyrate in the cytosol. L-threonine ammonia-lyase (2-oxobutanoate-forming) (EC 4.3.1.19), encoded by ACIN_RS02560.
- L-Threonine ⇌ Glycine + Acetaldehyde in the cytosol. L-threonine acetaldehyde-lyase (glycine-forming) (EC 4.1.2.5), encoded by ACIN_RS02855.
- Glycine + H+ + Succinyl-CoA → CoA + CO2 + 5-Aminolevulinate in the cytosol. Succinyl-CoA:glycine C-succinyl-transferase(decarboxylating) (EC 2.3.1.37), no gene assigned.
- L-Serine + Indoleglycerol phosphate → H2O + L-Tryptophan + Glyceraldehyde3-phosphate in the cytosol. L-serine hydro-lyase [adding 1-C-(indol-3-yl)glycerol 3-phosphate; L-tryptophan and glyceraldehyde-3-phosphate-forming] (EC 4.2.1.20), encoded by ACIN_RS10615 and ACIN_RS10610.

Genes: ACIN_RS02580, ACIN_RS02585, ACIN_RS10565, ACIN_RS05385, ACIN_RS00250, ACIN_RS05540, ACIN_RS05380, ACIN_RS02560, ACIN_RS05535, ACIN_RS03570, ACIN_RS03040, ACIN_RS11640, ACIN_RS07570, ACIN_RS04110, ACIN_RS02855, ACIN_RS10615, ACIN_RS10610, ACIN_RS01175

Subsystem: Glycine, serine and threonine metabolism